Organism: Rattus norvegicus
Category: Metabolic

Reactions and transport
1. NADH + Dihydroxyacetone phosphate + Hydrogen Ion => NAD + Glycerol 3-phosphate; enzyme: Glycerol-3-phosphate dehydrogenase [NAD(+)], cytoplasmic (Gpd1l)
2. Decanoyl-CoA + Glycerol 3-phosphate => Coenzyme A + LPA(10:0/0:0); enzyme: Glycerol-3-phosphate acyltransferase 2, mitochondrial (Gpat2)
3. Transport: LPA(10:0/0:0) [Mitochondrial Outer Membrane] => LPA(10:0/0:0) [Endoplasmic Reticulum Membrane]
4. LPA(10:0/0:0) + Octanoyl-CoA => Coenzyme A + PA(10:0/8:0); enzyme: 1-acylglycerol-3-phosphate O-acyltransferase 1
5. Water + PA(10:0/8:0) => DG(10:0/8:0/0:0) + Phosphate; enzyme: Lipin 2
6. Isohexadecanoyl-CoA + DG(10:0/8:0/0:0) => Coenzyme A + TG(10:0/8:0/i-16:0); enzyme: Diacylglycerol O-acyltransferase (Dgat1)

Linked pathways
Glycolysis via Dihydroxyacetone phosphate

Proteins
Glycerol-3-phosphate dehydrogenase [NAD(+)] (Gpd1l, D3ZAP9); Glycerol-3-phosphate acyltransferase 2, mitochondrial (Gpat2, D3ZI76); 1-acylglycerol-3-phosphate O-acyltransferase 1; Lipin 2; Diacylglycerol O-acyltransferase 1 (Dgat1, Q9ERM3)

Metabolites
Coenzyme A; DG(10:0/8:0/0:0); Decanoyl-CoA; Dihydroxyacetone phosphate; Glycerol 3-phosphate; Hydrogen Ion; Isohexadecanoyl-CoA; LPA(10:0/0:0); NAD; NADH; Octanoyl-CoA; PA(10:0/8:0); Phosphate; TG(10:0/8:0/i-16:0); Water

Summary
A triglyceride (TG, triacylglycerol, TAG, or triacylglyceride) is an ester derived from glycerol and three fatty acids. Triglycerides are the main constituents of body fat in humans and other animals, as well as vegetable fat. They are also present in the blood to enable the bidirectional transference of adipose fat and blood glucose from the liver, and are a major component of human skin oils (Wikipedia). De novo biosynthesis of triglycerides is also known as the phosphatidic acid pathway, and it is mainly associated with the liver and adipose tissue. All membrane-localized enzymes are coloured dark green in the image. First, dihydroxyacetone phosphate (or glycerone phosphate) from glycolysis is used by the cytosolic enzyme glycerol-3-phosphate dehydrogenase [NAD(+)] to synthesize sn-glycerol 3-phosphate. Second, the mitochondrial outer membrane enzyme glycerol-3-phosphate acyltransferase esterifies an acyl-group to the sn-1 position of sn-glycerol 3-phosphate to form 1-acyl-sn-glycerol 3-phosphate (lysophosphatidic acid or LPA). The next three steps are localized to the endoplasmic reticulum membrane. The enzyme 1-acyl-sn-glycerol-3-phosphate acyltransferase converts LPA into phosphatidic acid (1,2-diacyl-sn-glycerol 3-phosphate) by esterifying an acyl-group to the sn-2 position of the glycerol backbone. Next, magnesium-dependent phosphatidate phosphatase catalyzes the conversion of phosphatidic acid into diacylglycerol. Last, the enzyme diacylglycerol O-acyltransferase synthesizes triacylglycerol from diacylglycerol and a fatty acyl-CoA.

Pathway: De Novo Triacylglycerol Biosynthesis TG(10:0/8:0/i-16:0) (SMP0105057, PW106098)